Cardiolipin Biosynthesis CL(8:0/11:0/a-15:0/a-17:0) (SMP0227753)

Organism: Homo sapiens
Category: Metabolite Pathway / Metabolic

Summary:
Cardiolipin (CL) is an important component of the inner mitochondrial membrane where it constitutes about 20% of the total lipid composition. It is essential for the optimal function of numerous enzymes that are involved in mitochondrial energy metabolism (Wikipedia). Cardiolipin biosynthesis occurs mainly in the mitochondria, but there also exists an alternative synthesis route for CDP-diacylglycerol that takes place in the endoplasmic reticulum. This second route may supplement this pathway. All membrane-localized enzymes are coloured dark green in the image. First, dihydroxyacetone phosphate (or glycerone phosphate) from glycolysis is used by the cytosolic enzyme glycerol-3-phosphate dehydrogenase [NAD(+)] to synthesize sn-glycerol 3-phosphate. Second, the mitochondrial outer membrane enzyme glycerol-3-phosphate acyltransferase esterifies an acyl-group to the sn-1 position of sn-glycerol 3-phosphate to form 1-acyl-sn-glycerol 3-phosphate (lysophosphatidic acid or LPA). Third, the enzyme 1-acyl-sn-glycerol-3-phosphate acyltransferase converts LPA into phosphatidic acid (PA or 1,2-diacyl-sn-glycerol 3-phosphate) by esterifying an acyl-group to the sn-2 position of the glycerol backbone. PA is then transferred to the inner mitochondrial membrane to continue cardiolipin synthesis. Fourth, magnesium-dependent phosphatidate cytidylyltransferase catalyzes the conversion of PA into CDP-diacylglycerol. Fifth, CDP-diacylglycerol--glycerol-3-phosphate 3-phosphatidyltransferase synthesizes phosphatidylglycerophosphate (PGP). Sixth, phosphatidylglycerophosphatase and protein-tyrosine phosphatase dephosphorylates PGP to form phosphatidylglycerol (PG). Last, cardiolipin synthase catalyzes the synthesis of cardiolipin by transferring a phosphatidyl group from a second CDP-diacylglycerol to PG. It requires a divalent metal cation cofactor.

Reactions among these elements:
1. Dihydroxyacetone phosphate + NADH => Glycerol 3-phosphate + NAD; catalysed by Glycerol-3-phosphate dehydrogenase [NAD(+)], cytoplasmic (GPD1)
2. Octanoyl-CoA + Glycerol 3-phosphate => Coenzyme A + LysoPA(8:0/0:0); catalysed by Glycerol-3-phosphate acyltransferase (GPAM)

Proteins:
Glycerol-3-phosphate dehydrogenase [NAD(+)], cytoplasmic (GPD1, P21695); 1-Acyl-sn-glycerol-3-phosphate acyltransferase epsilon (AGPAT5, Q9NUQ2); Phosphatidate cytidylyltransferase 2 (CDS2, O95674); CDP-diacylglycerol--glycerol-3-phosphate 3-phosphatidyltransferase, mitochondrial (PGS1, Q32NB8); Phosphatidylglycerophosphatase and protein-tyrosine phosphatase 1 (PTPMT1, Q8WUK0); Cardiolipin synthase (CRLS1, Q9UJA2); Glycerol-3-phosphate acyltransferase

Genes in the diagram:
GPAM

Metabolites:
CDP-DG(a-15:0/a-17:0); Coenzyme A; Cytidine monophosphate; Cytidine triphosphate; Dihydroxyacetone phosphate; Glycerol 3-phosphate; Hydrogen Ion; LysoPA(8:0/0:0); NAD; NADH; Octanoyl-CoA; PG(16:0/16:0); Phosphate; Pyrophosphate; Undecanoyl-CoA; Water

References:
PMID 16678169, PMID 21173190, PMID 22409430, PMID 18238778, PMID 24549054, PMID 7772607, PMID 14702039, PMID 17974005